Brachypodium_distachyon_SEED_model (dengxiao01/model_contorl): One carbon pool by folate
Organism: Brachypodium distachyon
14 reactions and 9 genes.
The model file names no subsystems; reactions are grouped by the subsystem or pathway that their identifiers have in BiGG, VMH, KEGG or MetaCyc, so a group may be only a fragment of its pathway.

- NADP + Tetrahydrofolate ⇌ NADPH + H+ + Dihydrofolate in the cytosol_0. 5,6,7,8-Tetrahydrofolate:NADP+ oxidoreductase (EC 1.5.1.3), encoded by Bradi4g07810.1.
- NADP + Tetrahydrofolate ⇌ NADPH + H+ + Dihydrofolate in the mitochondria_0. 5,6,7,8-Tetrahydrofolate:NADP+ oxidoreductase (EC 1.5.1.3), encoded by Bradi4g07810.1.
- ATP + Formate + Tetrahydrofolate ⇌ ADP + Phosphate + 10-Formyltetrahydrofolate in the cytosol_0. Formate:tetrahydrofolate ligase (ADP-forming) (EC 6.3.4.3), encoded by Bradi4g31680.1.
- H2O + 5-10-Methenyltetrahydrofolate ⇌ H+ + 10-Formyltetrahydrofolate in the cytosol_0. 5,10-Methenyltetrahydrofolate 5-hydrolase(decyclizing) (EC 3.5.4.9), encoded by Bradi4g28150.1 or Bradi3g01940.1 or Bradi2g35690.1.
- NADP + 5-10-Methylenetetrahydrofolate ⇌ NADPH + 5-10-Methenyltetrahydrofolate in the stroma_0. 5,10-methylenetetrahydrofolate:NADP+ oxidoreductase (EC 1.5.1.5), encoded by Bradi4g28150.1 or Bradi3g01940.1 or Bradi2g35690.1.
- H2O + 5-10-Methenyltetrahydrofolate ⇌ H+ + 10-Formyltetrahydrofolate in the stroma_0. 5,10-Methenyltetrahydrofolate 5-hydrolase(decyclizing) (EC 3.5.4.9), encoded by Bradi4g28150.1 or Bradi3g01940.1 or Bradi2g35690.1.
- H2O + 5-10-Methenyltetrahydrofolate ⇌ H+ + 5-Formyltetrahydrofolate in the stroma_0. S Aminomethyldihydrolipoylprotein 6S tetrahydrofolate aminomethyltransferase ammonia forming d0 (EC 2.1.2.10), encoded by Bradi4g08097.1 or Bradi4g19470.1 or Bradi2g56557.1.
- NADP + 5-10-Methylenetetrahydrofolate ⇌ NADPH + 5-10-Methenyltetrahydrofolate in the mitochondria_0. 5,10-methylenetetrahydrofolate:NADP+ oxidoreductase (EC 1.5.1.5), encoded by Bradi4g28150.1 or Bradi3g01940.1 or Bradi2g35690.1.
- H2O + 5-10-Methenyltetrahydrofolate ⇌ H+ + 10-Formyltetrahydrofolate in the mitochondria_0. 5,10-Methenyltetrahydrofolate 5-hydrolase(decyclizing) (EC 3.5.4.9), encoded by Bradi4g28150.1 or Bradi3g01940.1 or Bradi2g35690.1.
- H2O + 5-10-Methenyltetrahydrofolate ⇌ H+ + 5-Formyltetrahydrofolate in the mitochondria_0. S Aminomethyldihydrolipoylprotein 6S tetrahydrofolate aminomethyltransferase ammonia forming m0 (EC 2.1.2.10), encoded by Bradi4g08097.1 or Bradi4g19470.1 or Bradi2g56557.1.
- ATP + 5-Formyltetrahydrofolate → ADP + Phosphate + 5-10-Methenyltetrahydrofolate in the mitochondria_0. 5-Formyltetrahydrofolate cyclo-ligase (ADP-forming) (EC 6.3.3.2), encoded by unknown gene.
- NAD + 5-Methyltetrahydrofolate ⇌ NADH + H+ + 5-10-Methylenetetrahydrofolate in the cytosol_0. 5-methyltetrahydrofolate:NAD+ oxidoreductase (EC 1.5.1.20), encoded by Bradi1g04140.1.
- NADP + 5-10-Methylenetetrahydrofolate ⇌ NADPH + 5-10-Methenyltetrahydrofolate in the cytosol_0. 5,10-methylenetetrahydrofolate:NADP+ oxidoreductase (EC 1.5.1.5), encoded by Bradi4g28150.1 or Bradi3g01940.1 or Bradi2g35690.1.
- H2O + 5-10-Methenyltetrahydrofolate ⇌ H+ + 5-Formyltetrahydrofolate in the cytosol_0. S Aminomethyldihydrolipoylprotein 6S tetrahydrofolate aminomethyltransferase ammonia forming (EC 2.1.2.10), encoded by Bradi4g08097.1 or Bradi4g19470.1 or Bradi2g56557.1.